One subsystem of Gut microbiome atlas model msp_0762, a genome-scale metabolic model of Ruminococcaceae bacterium UBA1821 / [Clostridium] sp. CAG:678 (metagenomic species pangenome msp_0762): 7 reactions.
The model file names no subsystems; reactions are grouped by the subsystem or pathway that their identifiers have in BiGG, VMH, KEGG or MetaCyc, so a group may be only a fragment of its pathway.

1. L-tryptophan:oxygen 2,3-oxidoreductase (decyclizing), EC 1.13.11.11, 1.13.11.52
   O2 + L-Tryptophan → N-Formylkynurenine  (cytosol)

2. N-Formyl-L-kynurenine amidohydrolase, EC 3.5.1.9
   H2O + N-Formylkynurenine ⇌ Formate + H+ + L-Kynurenine  (cytosol)

3. N-Formylanthranilate amidohydrolase, EC 3.5.1.9
   H2O + Formylanthranilate ⇌ Formate + H+ + Anthranilate  (cytosol)

4. Aryl-formylamine amidohydrolase, EC 3.5.1.9
   H2O + 5-Hydroxy-N-formylkynurenine ⇌ Formate + H+ + 5-Hydroxykynurenine  (cytosol)

5. 5-hydroxy-L-tryptophan:oxygen 2,3-dioxygenase (indole-decyclizing), EC 1.13.11.52
   O2 + 5-Hydroxy-L-tryptophan → 5-Hydroxy-N-formylkynurenine  (cytosol)

6. 5-hydroxytryptamine:oxygen 2,3-dioxygenase (indole-decyclizing), EC 1.13.11.52
   O2 + Serotonin → Formyl-5-hydroxykynurenamine  (cytosol)

7. melatonin:oxygen 2,3-dioxygenase (indole-decyclizing), EC 1.13.11.52
   O2 + Melatonin → Formyl-N-acetyl-5-methoxykynurenamine  (cytosol)

Subsystem: Tryptophan metabolism